A KEGG organism pathway
Organism: Cronobacter malonaticus CMCC45402 (Prokaryotes > Bacteria > Enterobacteria > Cronobacter)
Projected from a reference pathway through KEGG orthologs, so not all of it need apply to this organism.

[Reactions]
- UDP-N-acetyl-alpha-D-glucosamine => UDP-N-acetyl-3-(1-carboxyvinyl)-D-glucosamine. Phosphoenolpyruvate + UDP-N-acetyl-alpha-D-glucosamine <=> UDP-N-acetyl-3-(1-carboxyvinyl)-D-glucosamine + Orthophosphate (R00660, EC 2.5.1.7). Catalysed by UDP-N-acetylglucosamine 1-carboxyvinyltransferase: P262_05274.
- UDP-N-acetyl-3-(1-carboxyvinyl)-D-glucosamine => UDP-N-acetylmuramate. UDP-N-acetylmuramate + NAD+ <=> UDP-N-acetyl-3-(1-carboxyvinyl)-D-glucosamine + NADH + H+ (R03191, EC 1.3.1.98). Catalysed by UDP-N-acetylmuramate dehydrogenase: P262_05419.
- UDP-N-acetylmuramate => UDP-N-acetylmuramoyl-L-alanine. ATP + UDP-N-acetylmuramate + L-Alanine <=> ADP + Orthophosphate + UDP-N-acetylmuramoyl-L-alanine (R03193, EC 6.3.2.8). Catalysed by UDP-N-acetylmuramate--alanine ligase: P262_04785.
- UDP-N-acetylmuramoyl-L-alanine => UDP-N-acetylmuramoyl-L-alanyl-D-glutamate. ATP + UDP-N-acetylmuramoyl-L-alanine + D-Glutamate <=> ADP + Orthophosphate + UDP-N-acetylmuramoyl-L-alanyl-D-glutamate (R02783, EC 6.3.2.9). Catalysed by UDP-N-acetylmuramoylalanine--D-glutamate ligase: P262_04789.
- UDP-N-acetylmuramoyl-L-alanyl-gamma-D-glutamyl-L-lysine + D-Alanyl-D-alanine => UDPMurNAc(oyl-L-Ala-D-gamma-Glu-L-Lys-D-Ala-D-Ala). ATP + UDP-N-acetylmuramoyl-L-alanyl-gamma-D-glutamyl-L-lysine + D-Alanyl-D-alanine <=> ADP + Orthophosphate + UDPMurNAc(oyl-L-Ala-D-gamma-Glu-L-Lys-D-Ala-D-Ala) (R04573, EC 6.3.2.10). Catalysed by UDP-N-acetylmuramoyl-tripeptide--D-alanyl-D-alanine ligase: P262_04791.
- UDPMurNAc(oyl-L-Ala-D-gamma-Glu-L-Lys-D-Ala-D-Ala) + di-trans,poly-cis-Undecaprenyl phosphate => MurAc(oyl-L-Ala-D-gamma-Glu-L-Lys-D-Ala-D-Ala)-diphospho-undecaprenol. UDPMurNAc(oyl-L-Ala-D-gamma-Glu-L-Lys-D-Ala-D-Ala) + di-trans,poly-cis-Undecaprenyl phosphate <=> UMP + MurAc(oyl-L-Ala-D-gamma-Glu-L-Lys-D-Ala-D-Ala)-diphospho-undecaprenol (R05629, EC 2.7.8.13). Catalysed by phospho-N-acetylmuramoyl-pentapeptide-transferase: P262_04790.
- MurAc(oyl-L-Ala-D-gamma-Glu-L-Lys-D-Ala-D-Ala)-diphospho-undecaprenol => Undecaprenyl-diphospho-N-acetylmuramoyl-(N-acetylglucosamine)-L-alanyl-gamma-D-glutamyl-L-lysyl-D-alanyl-D-alanine. MurAc(oyl-L-Ala-D-gamma-Glu-L-Lys-D-Ala-D-Ala)-diphospho-undecaprenol + UDP-N-acetyl-alpha-D-glucosamine <=> Undecaprenyl-diphospho-N-acetylmuramoyl-(N-acetylglucosamine)-L-alanyl-gamma-D-glutamyl-L-lysyl-D-alanyl-D-alanine + UDP (R05662, EC 2.4.1.227). Catalysed by UDP-N-acetylglucosamine--N-acetylmuramyl-(pentapeptide) pyrophosphoryl-undecaprenol N-acetylglucosamine transferase: P262_04786.
- UDP-N-acetylmuramoyl-L-alanyl-D-glutamate => UDP-N-acetylmuramoyl-L-alanyl-gamma-D-glutamyl-meso-2,6-diaminopimelate. ATP + UDP-N-acetylmuramoyl-L-alanyl-D-glutamate + meso-2,6-Diaminoheptanedioate <=> ADP + Orthophosphate + UDP-N-acetylmuramoyl-L-alanyl-gamma-D-glutamyl-meso-2,6-diaminopimelate (R02788, EC 6.3.2.13). Catalysed by UDP-N-acetylmuramoyl-L-alanyl-D-glutamate--2,6-diaminopimelate ligase: P262_04793.
- UDP-N-acetylmuramoyl-L-alanyl-gamma-D-glutamyl-meso-2,6-diaminopimelate + D-Alanyl-D-alanine => UDP-N-acetylmuramoyl-L-alanyl-D-glutamyl-6-carboxy-L-lysyl-D-alanyl-D-alanine. ATP + UDP-N-acetylmuramoyl-L-alanyl-gamma-D-glutamyl-meso-2,6-diaminopimelate + D-Alanyl-D-alanine <=> ADP + Orthophosphate + UDP-N-acetylmuramoyl-L-alanyl-D-glutamyl-6-carboxy-L-lysyl-D-alanyl-D-alanine (R04617, EC 6.3.2.10). Catalysed by UDP-N-acetylmuramoyl-tripeptide--D-alanyl-D-alanine ligase: P262_04791.
- UDP-N-acetylmuramoyl-L-alanyl-D-glutamyl-6-carboxy-L-lysyl-D-alanyl-D-alanine + di-trans,poly-cis-Undecaprenyl phosphate => Undecaprenyl-diphospho-N-acetylmuramoyl-L-alanyl-D-glutamyl-meso-2,6-diaminopimeloyl-D-alanyl-D-alanine. UDP-N-acetylmuramoyl-L-alanyl-D-glutamyl-6-carboxy-L-lysyl-D-alanyl-D-alanine + di-trans,poly-cis-Undecaprenyl phosphate <=> UMP + Undecaprenyl-diphospho-N-acetylmuramoyl-L-alanyl-D-glutamyl-meso-2,6-diaminopimeloyl-D-alanyl-D-alanine (R05630, EC 2.7.8.13). Catalysed by phospho-N-acetylmuramoyl-pentapeptide-transferase: P262_04790.
- Undecaprenyl-diphospho-N-acetylmuramoyl-L-alanyl-D-glutamyl-meso-2,6-diaminopimeloyl-D-alanyl-D-alanine => Undecaprenyl-diphospho-N-acetylmuramoyl-(N-acetylglucosamine)-L-alanyl-D-glutamyl-meso-2,6-diaminopimeloyl-D-alanyl-D-alanine. Undecaprenyl-diphospho-N-acetylmuramoyl-L-alanyl-D-glutamyl-meso-2,6-diaminopimeloyl-D-alanyl-D-alanine + UDP-N-acetyl-alpha-D-glucosamine <=> Undecaprenyl-diphospho-N-acetylmuramoyl-(N-acetylglucosamine)-L-alanyl-D-glutamyl-meso-2,6-diaminopimeloyl-D-alanyl-D-alanine + UDP (R05032, EC 2.4.1.227). Catalysed by UDP-N-acetylglucosamine--N-acetylmuramyl-(pentapeptide) pyrophosphoryl-undecaprenol N-acetylglucosamine transferase: P262_04786.
- UDP-N-acetyl-3-(1-carboxyvinyl)-D-glucosamine => UDP-N-acetylmuramate. UDP-N-acetylmuramate + NADP+ <=> UDP-N-acetyl-3-(1-carboxyvinyl)-D-glucosamine + NADPH + H+ (R03192, EC 1.3.1.98). Catalysed by UDP-N-acetylmuramate dehydrogenase: P262_05419.
- D-Alanine <=> D-Alanyl-D-alanine. ATP + 2 D-Alanine <=> ADP + Orthophosphate + D-Alanyl-D-alanine (R01150, EC 6.3.2.4). Catalysed by D-alanine-D-alanine ligase: P262_04783, P262_04339.
- trans,trans-Farnesyl diphosphate => di-trans,poly-cis-Undecaprenyl diphosphate. trans,trans-Farnesyl diphosphate + 8 Isopentenyl diphosphate <=> di-trans,poly-cis-Undecaprenyl diphosphate + 8 Diphosphate (R06447, EC 2.5.1.31). Catalysed by undecaprenyl diphosphate synthase: P262_04667.
- di-trans,poly-cis-Undecaprenyl diphosphate => di-trans,poly-cis-Undecaprenyl phosphate. di-trans,poly-cis-Undecaprenyl diphosphate + H2O <=> di-trans,poly-cis-Undecaprenyl phosphate + Orthophosphate (R05627, EC 3.6.1.27). Catalysed by undecaprenyl-diphosphatase: P262_00937; undecaprenyl-diphosphatase: P262_03779.

[Other genes on the map]
- P262_05297: monofunctional biosynthetic peptidoglycan transglycosylase [K03814; EC 2.4.99.28]
- P262_00413: peptidoglycan synthetase [K05366; EC 2.4.99.28, 3.4.16.4]
- P262_04705: penicillin-binding protein 1b [K05365; EC 2.4.99.28, 3.4.16.4]
- P262_01468: penicillin-binding protein 1C [K05367; EC 2.4.99.28]
- P262_04033: penicillin-binding protein 2 [K05515; EC 3.4.16.4]
- P262_04794: hypothetical protein [K03587; EC 3.4.16.4]
- P262_02103: D-alanyl-D-alanine carboxypeptidase [K07258; EC 3.4.16.4]
- P262_03781: D-alanyl-D-alanine carboxypeptidase fraction C [K07258; EC 3.4.16.4]
- P262_04037: D-alanyl-D-alanine carboxypeptidase fraction A [K07258; EC 3.4.16.4]
- P262_05262: D-alanyl-D-alanine carboxypeptidase [K07259; EC 3.4.16.4, 3.4.21.-]

The pathway described above: Peptidoglycan biosynthesis - Cronobacter malonaticus CMCC45402
KEGG pathway csi00550
Class: Metabolism > Glycan biosynthesis and metabolism
